ecModel_batch (SysBioChalmers/EnzymeConstrained_humanModels): Protein assembly
Organism: Homo sapiens
7 reactions and 4 genes.

- 1827 ATP + 13 glycyl-tRNA(gly) + 1828 H2O + 63 L-alanyl-tRNA(ala) + 27 L-arginyl-tRNA(arg) + 17 L-asparaginyl-tRNA(asn) + 36 L-aspartyl-tRNA(asp) + 35 L-cysteinyl-tRNA(cys) + 20 L-glutaminyl-tRNA(gln) + 62 L-glutamyl-tRNA(glu) + 16 L-histidyl-tRNA(his) + 9 L-isoleucyl-tRNA(ile) + 64 L-leucyl-tRNA(leu) + 60 L-lysyl-tRNA(lys) + 7 L-methionyl-tRNA(met) + 35 L-phenylalanyl-tRNA(phe) + 24 L-prolyl-tRNA(pro) + 28 L-seryl-tRNA(ser) + 29 L-threonyl-tRNA(thr) + 2 L-tryptophanyl-tRNA(trp) + 19 L-tyrosyl-tRNA(tyr) + 43 L-valyl-tRNA(val) => 1827 ADP + albumin + 2425 H+ + 1827 Pi + 63 tRNA(ala) + 27 tRNA(arg) + 17 tRNA(asn) + 36 tRNA(asp) + 35 tRNA(cys) + 20 tRNA(gln) + 62 tRNA(glu) + 13 tRNA(gly) + 16 tRNA(his) + 9 tRNA(ile) + 64 tRNA(leu) + 60 tRNA(lys) + 7 tRNA(met) + 35 tRNA(phe) + 24 tRNA(pro) + 28 tRNA(ser) + 29 tRNA(thr) + 2 tRNA(trp) + 19 tRNA(tyr) + 43 tRNA(val) in the cytosol. HMR_5151, encoded by ALB.
- 1254 ATP + 24 glycyl-tRNA(gly) + 1255 H2O + 26 L-alanyl-tRNA(ala) + 7 L-arginyl-tRNA(arg) + 19 L-asparaginyl-tRNA(asn) + 24 L-aspartyl-tRNA(asp) + 3 L-cysteinyl-tRNA(cys) + 18 L-glutaminyl-tRNA(gln) + 32 L-glutamyl-tRNA(glu) + 13 L-histidyl-tRNA(his) + 20 L-isoleucyl-tRNA(ile) + 51 L-leucyl-tRNA(leu) + 34 L-lysyl-tRNA(lys) + 10 L-methionyl-tRNA(met) + 27 L-phenylalanyl-tRNA(phe) + 19 L-prolyl-tRNA(pro) + 25 L-seryl-tRNA(ser) + 30 L-threonyl-tRNA(thr) + 3 L-tryptophanyl-tRNA(trp) + 6 L-tyrosyl-tRNA(tyr) + 27 L-valyl-tRNA(val) => 1254 ADP + antitrypsin + 1657 H+ + 1254 Pi + 26 tRNA(ala) + 7 tRNA(arg) + 19 tRNA(asn) + 24 tRNA(asp) + 3 tRNA(cys) + 18 tRNA(gln) + 32 tRNA(glu) + 24 tRNA(gly) + 13 tRNA(his) + 20 tRNA(ile) + 51 tRNA(leu) + 34 tRNA(lys) + 10 tRNA(met) + 27 tRNA(phe) + 19 tRNA(pro) + 25 tRNA(ser) + 30 tRNA(thr) + 3 tRNA(trp) + 6 tRNA(tyr) + 27 tRNA(val) in the cytosol. HMR_5153, encoded by SERPINA1.
- 372 ATP + 6 glycyl-tRNA(gly) + 373 H2O + 11 L-alanyl-tRNA(ala) + 9 L-arginyl-tRNA(arg) + L-asparaginyl-tRNA(asn) + 8 L-aspartyl-tRNA(asp) + 2 L-cysteinyl-tRNA(cys) + 7 L-glutaminyl-tRNA(gln) + 5 L-glutamyl-tRNA(glu) + L-histidyl-tRNA(his) + 4 L-isoleucyl-tRNA(ile) + 20 L-leucyl-tRNA(leu) + 4 L-lysyl-tRNA(lys) + 5 L-methionyl-tRNA(met) + 3 L-phenylalanyl-tRNA(phe) + 9 L-prolyl-tRNA(pro) + 8 L-seryl-tRNA(ser) + 6 L-threonyl-tRNA(thr) + 4 L-tyrosyl-tRNA(tyr) + 11 L-valyl-tRNA(val) => 372 ADP + apo-[ACP] + 496 H+ + 372 Pi + 11 tRNA(ala) + 9 tRNA(arg) + tRNA(asn) + 8 tRNA(asp) + 2 tRNA(cys) + 7 tRNA(gln) + 5 tRNA(glu) + 6 tRNA(gly) + tRNA(his) + 4 tRNA(ile) + 20 tRNA(leu) + 4 tRNA(lys) + 5 tRNA(met) + 3 tRNA(phe) + 9 tRNA(pro) + 8 tRNA(ser) + 6 tRNA(thr) + 4 tRNA(tyr) + 11 tRNA(val) in the cytosol. HMR_5155, no gene assigned.
- 261 ATP + 3 glycyl-tRNA(gly) + 262 H2O + 3 L-alanyl-tRNA(ala) + L-arginyl-tRNA(arg) + L-asparaginyl-tRNA(asn) + 13 L-aspartyl-tRNA(asp) + L-cysteinyl-tRNA(cys) + 3 L-glutaminyl-tRNA(gln) + 9 L-glutamyl-tRNA(glu) + L-histidyl-tRNA(his) + 8 L-isoleucyl-tRNA(ile) + 10 L-leucyl-tRNA(leu) + 7 L-lysyl-tRNA(lys) + 5 L-methionyl-tRNA(met) + 3 L-phenylalanyl-tRNA(phe) + 5 L-prolyl-tRNA(pro) + 3 L-seryl-tRNA(ser) + L-threonyl-tRNA(thr) + 4 L-tyrosyl-tRNA(tyr) + 6 L-valyl-tRNA(val) => 261 ADP + 334 H+ + mitoApo-[ACP] + 261 Pi + 3 tRNA(ala) + tRNA(arg) + tRNA(asn) + 13 tRNA(asp) + tRNA(cys) + 3 tRNA(gln) + 9 tRNA(glu) + 3 tRNA(gly) + tRNA(his) + 8 tRNA(ile) + 10 tRNA(leu) + 7 tRNA(lys) + 5 tRNA(met) + 3 tRNA(phe) + 5 tRNA(pro) + 3 tRNA(ser) + tRNA(thr) + 4 tRNA(tyr) + 6 tRNA(val) in the cytosol. HMR_5156, no gene assigned.
- 2094 ATP + 52 glycyl-tRNA(gly) + 2095 H2O + 61 L-alanyl-tRNA(ala) + 27 L-arginyl-tRNA(arg) + 34 L-asparaginyl-tRNA(asn) + 45 L-aspartyl-tRNA(asp) + 40 L-cysteinyl-tRNA(cys) + 17 L-glutaminyl-tRNA(gln) + 42 L-glutamyl-tRNA(glu) + 19 L-histidyl-tRNA(his) + 15 L-isoleucyl-tRNA(ile) + 65 L-leucyl-tRNA(leu) + 58 L-lysyl-tRNA(lys) + 10 L-methionyl-tRNA(met) + 28 L-phenylalanyl-tRNA(phe) + 32 L-prolyl-tRNA(pro) + 41 L-seryl-tRNA(ser) + 30 L-threonyl-tRNA(thr) + 8 L-tryptophanyl-tRNA(trp) + 26 L-tyrosyl-tRNA(tyr) + 48 L-valyl-tRNA(val) => m00186c + 2094 ADP + 2790 H+ + 2094 Pi + 61 tRNA(ala) + 27 tRNA(arg) + 34 tRNA(asn) + 45 tRNA(asp) + 40 tRNA(cys) + 17 tRNA(gln) + 42 tRNA(glu) + 52 tRNA(gly) + 19 tRNA(his) + 15 tRNA(ile) + 65 tRNA(leu) + 58 tRNA(lys) + 10 tRNA(met) + 28 tRNA(phe) + 32 tRNA(pro) + 41 tRNA(ser) + 30 tRNA(thr) + 8 tRNA(trp) + 26 tRNA(tyr) + 48 tRNA(val) in the cytosol. HMR_5164, encoded by TFRC.
- 855 ATP + 21 glycyl-tRNA(gly) + 856 H2O + 21 L-alanyl-tRNA(ala) + 20 L-arginyl-tRNA(arg) + 11 L-asparaginyl-tRNA(asn) + 10 L-aspartyl-tRNA(asp) + 5 L-cysteinyl-tRNA(cys) + 17 L-glutaminyl-tRNA(gln) + 22 L-glutamyl-tRNA(glu) + 6 L-histidyl-tRNA(his) + 10 L-isoleucyl-tRNA(ile) + 31 L-leucyl-tRNA(leu) + 19 L-lysyl-tRNA(lys) + 12 L-methionyl-tRNA(met) + 6 L-phenylalanyl-tRNA(phe) + 12 L-prolyl-tRNA(pro) + 20 L-seryl-tRNA(ser) + 12 L-threonyl-tRNA(thr) + 5 L-tryptophanyl-tRNA(trp) + 4 L-tyrosyl-tRNA(tyr) + 21 L-valyl-tRNA(val) => 855 ADP + 1147 H+ + 855 Pi + STAR + 21 tRNA(ala) + 20 tRNA(arg) + 11 tRNA(asn) + 10 tRNA(asp) + 5 tRNA(cys) + 17 tRNA(gln) + 22 tRNA(glu) + 21 tRNA(gly) + 6 tRNA(his) + 10 tRNA(ile) + 31 tRNA(leu) + 19 tRNA(lys) + 12 tRNA(met) + 6 tRNA(phe) + 12 tRNA(pro) + 20 tRNA(ser) + 12 tRNA(thr) + 5 tRNA(trp) + 4 tRNA(tyr) + 21 tRNA(val) in the cytosol. HMR_5169, no gene assigned.
- 801 ATP [cytosol] + 11 glycyl-tRNA(gly) [cytosol] + 802 H2O [cytosol] + 23 L-alanyl-tRNA(ala) [cytosol] + 17 L-arginyl-tRNA(arg) [cytosol] + 5 L-asparaginyl-tRNA(asn) [cytosol] + 16 L-aspartyl-tRNA(asp) [cytosol] + 19 L-glutaminyl-tRNA(gln) [cytosol] + 30 L-glutamyl-tRNA(glu) [cytosol] + 6 L-histidyl-tRNA(his) [cytosol] + 41 L-leucyl-tRNA(leu) [cytosol] + 22 L-lysyl-tRNA(lys) [cytosol] + 4 L-methionyl-tRNA(met) [cytosol] + 8 L-phenylalanyl-tRNA(phe) [cytosol] + 10 L-prolyl-tRNA(pro) [cytosol] + 16 L-seryl-tRNA(ser) [cytosol] + 12 L-threonyl-tRNA(thr) [cytosol] + 5 L-tryptophanyl-tRNA(trp) [cytosol] + 7 L-tyrosyl-tRNA(tyr) [cytosol] + 15 L-valyl-tRNA(val) [cytosol] + 0.049603 prot_P13497 [extracellular] => 801 ADP [cytosol] + apoA1 [cytosol] + 1061 H+ [cytosol] + 801 Pi [cytosol] + 23 tRNA(ala) [cytosol] + 17 tRNA(arg) [cytosol] + 5 tRNA(asn) [cytosol] + 16 tRNA(asp) [cytosol] + 19 tRNA(gln) [cytosol] + 30 tRNA(glu) [cytosol] + 11 tRNA(gly) [cytosol] + 6 tRNA(his) [cytosol] + 41 tRNA(leu) [cytosol] + 22 tRNA(lys) [cytosol] + 4 tRNA(met) [cytosol] + 8 tRNA(phe) [cytosol] + 10 tRNA(pro) [cytosol] + 16 tRNA(ser) [cytosol] + 12 tRNA(thr) [cytosol] + 5 tRNA(trp) [cytosol] + 7 tRNA(tyr) [cytosol] + 15 tRNA(val) [cytosol]. (No1), encoded by BMP1.

Genes: ALB, SERPINA1, TFRC, BMP1